Citric Acid Cycle in an organism or community that the file does not name
Subsystem of GCF_012271835.1 (pascalaldo/bigg_models_data), a genome-scale metabolic model of an organism or community that the file does not name. It holds 7 reactions and 6 genes.
The model file names no subsystems; reactions are grouped by the subsystem or pathway that their identifiers have in BiGG, VMH, KEGG or MetaCyc, so a group may be only a fragment of its pathway.

reaction | equation | compartment | EC | gene rule | PMID
FUM: Fumarase | Fumarate + H2O ⇌ L-Malate | cytosol | 4.2.1.2 | CLOINNGCF_012271835_07125 | -
MDH: Malate dehydrogenase | L-Malate + NAD+ ⇌ H+ + NADH + Oxaloacetate | cytosol | 1.1.1.299, 1.1.1.37 | CLOINNGCF_012271835_19480 | -
CS: Citrate synthase | Acetyl-CoA + H2O + Oxaloacetate → Citrate + CoA + H+ | cytosol | 2.3.3.1, 2.3.3.16, 2.3.3.3 | CLOINNGCF_012271835_14180 or CLOINNGCF_012271835_20590 | -
ACONT: Aconitate hydratase | Citrate ⇌ Isocitrate | cytosol | 4.2.1.3 | CLOINNGCF_012271835_14185 | -
ACONTb: Aconitase (half-reaction B, Isocitrate hydro-lyase) | Cis-Aconitate + H2O ⇌ Isocitrate | cytosol | 4.2.1.3 | CLOINNGCF_012271835_14185 | -
ICDHyr: Isocitrate dehydrogenase (NADP) | Isocitrate + NADP+ ⇌ 2-Oxoglutarate + CO2 + NADPH | cytosol | 1.1.1.42 | CLOINNGCF_012271835_14175 | -
ACONTa: Aconitase (half-reaction A, Citrate hydro-lyase) | Citrate ⇌ Cis-Aconitate + H2O | cytosol | 4.2.1.3 | CLOINNGCF_012271835_14185 | -

Genes: CLOINNGCF_012271835_14185, CLOINNGCF_012271835_14180, CLOINNGCF_012271835_20590, CLOINNGCF_012271835_07125, CLOINNGCF_012271835_14175, CLOINNGCF_012271835_19480